iLB1027_lipid (pwendering/respiration_modelling): Cardiolipin biosynthesis
Organism: an organism or community that the file does not name
8 reactions and 9 genes.

reaction | equation | compartment | EC | gene rule | PMID
G3PAT160_m: glycerol-3-phosphate: acyl-CoA acyltransferase (16:0) | Palmitoyl-CoA (C16:0) + Glycerol 3-phosphate -> CoA + 1-Hexadecanoyl-sn-glycerol-3-phosphate | mitochondrion | 2.3.1.15 | - | -
AGPATCOA_PALM_PALM_m: 1-hexadecanoyl-sn-glycerol-3-phosphate O-acyltransferase (16:0) | Palmitoyl-CoA (C16:0) + 1-Hexadecanoyl-sn-glycerol-3-phosphate -> CoA + 1-hexadecanoyl-2-hexadecanoyl-sn-glycerol-3-phosphate | mitochondrion | 2.3.1.51 | 306912 | -
CDPDAGS_PALM_PALM_m: CDP-diacylglycerol synthase (16:0/16:0) | H+ + 1-hexadecanoyl-2-hexadecanoyl-sn-glycerol-3-phosphate + CTP -> Diphosphate + CDP-1,2-diacyl-sn-glycerol(16:0/16:0) | mitochondrion | 2.7.8.5 | Phatr_7678 | -
PGPS_PALM_PALM_m: Phosphatidylglycerol phosphate synthetase (16:0/16:0) mitochondria | Glycerol 3-phosphate + CDP-1,2-diacyl-sn-glycerol(16:0/16:0) -> H+ + CMP + Phosphatidylglycerophosphate(16:0/16:0) | mitochondrion | 2.7.8.5 | 310595 | -
PGPP_PALM_PALM_m: Phosphatidylglycerol phosphate phosphatase (16:0/16:0) mitochondria | H2O + Phosphatidylglycerophosphate(16:0/16:0) -> Phosphate + Phosphatidylglycerol(16:0/16:0) | mitochondrion | 3.1.3.27 | 308931 | -
CLS_m: Cardiolipin synthase | CDP-1,2-diacyl-sn-glycerol(16:0/16:0) + Phosphatidylglycerol(16:0/16:0) -> H+ + CMP + Cardiolipin (16:0/16:0/16:0/16:0) | mitochondrion | 2.7.8.- | AEZ63317 | -
CLM_m: Cardiolipin maturation | 4 H2O + 4 (9Z,12Z)-octadecadienoyl-CoA + Cardiolipin (16:0/16:0/16:0/16:0) -> 4 H+ + 4 CoA + 4 Hexadecanoate (C16:0) + Cardiolipin (18:2/18:2/18:2/18:2) | mitochondrion | 3.1.1.-, 2.3.1.- | 308882 and 311887 and 307969 | -
PGPS_PALM_PALM_h: Phosphatidylglycerol phosphate synthetase (16:0/16:0) mitochondria | Glycerol 3-phosphate + CDP-1,2-diacyl-sn-glycerol(16:0/16:0) -> H+ + CMP + Phosphatidylglycerophosphate(16:0/16:0) | chloroplast | 2.7.8.5 | 302837 | -